# Cardiolipin Biosynthesis CL(18:1(9Z)/18:1(9Z)/16:1(9Z)/20:2(11Z,14Z)) (SMP0652754)

Organism: Rattus norvegicus
Category: Metabolite Pathway / Metabolic
Propagated by homology from SMP0214610

## Summary
Cardiolipin (CL) is an important component of the inner mitochondrial membrane where it constitutes about 20% of the total lipid composition. It is essential for the optimal function of numerous enzymes that are involved in mitochondrial energy metabolism (Wikipedia). Cardiolipin biosynthesis occurs mainly in the mitochondria, but there also exists an alternative synthesis route for CDP-diacylglycerol that takes place in the endoplasmic reticulum. This second route may supplement this pathway. All membrane-localized enzymes are coloured dark green in the image. First, dihydroxyacetone phosphate (or glycerone phosphate) from glycolysis is used by the cytosolic enzyme glycerol-3-phosphate dehydrogenase [NAD(+)] to synthesize sn-glycerol 3-phosphate. Second, the mitochondrial outer membrane enzyme glycerol-3-phosphate acyltransferase esterifies an acyl-group to the sn-1 position of sn-glycerol 3-phosphate to form 1-acyl-sn-glycerol 3-phosphate (lysophosphatidic acid or LPA). Third, the enzyme 1-acyl-sn-glycerol-3-phosphate acyltransferase converts LPA into phosphatidic acid (PA or 1,2-diacyl-sn-glycerol 3-phosphate) by esterifying an acyl-group to the sn-2 position of the glycerol backbone. PA is then transferred to the inner mitochondrial membrane to continue cardiolipin synthesis. Fourth, magnesium-dependent phosphatidate cytidylyltransferase catalyzes the conversion of PA into CDP-diacylglycerol. Fifth, CDP-diacylglycerol--glycerol-3-phosphate 3-phosphatidyltransferase synthesizes phosphatidylglycerophosphate (PGP). Sixth, phosphatidylglycerophosphatase and protein-tyrosine phosphatase dephosphorylates PGP to form phosphatidylglycerol (PG). Last, cardiolipin synthase catalyzes the synthesis of cardiolipin by transferring a phosphatidyl group from a second CDP-diacylglycerol to PG. It requires a divalent metal cation cofactor.

## References
PMID 15057822, PMID 22673903, PMID 15489334, PMID 15632090